Galactose metabolism in Escherichia coli P0298942 15
Subsystem of AGORA2 Escherichia coli P0298942 15, a genome-scale metabolic model of Escherichia coli P0298942 15, version 2.01. It holds 11 reactions and 11 genes.

- D-Galactonate → 2-Dehydro-3-deoxy-D-galactonate + H2O in the cytosol. galactonate dehydratase (EC 4.2.1.6), encoded by ECP029894215_RS21895.
- 2-Dehydro-3-deoxy-D-galactonate + ATP → 2-Dehydro-3-deoxy-D-galactonate 6-phosphate + ADP + H+ in the cytosol. 2-dehydro-3-deoxygalactonokinase (EC 2.7.1.58), encoded by ECP029894215_RS21905.
- 2-Dehydro-3-deoxy-D-galactonate 6-phosphate ⇌ Glyceraldehyde 3-phosphate + Pyruvate in the cytosol. 2-dehydro-3-deoxy-6-phosphogalactonate aldolase (EC 4.1.2.21), encoded by ECP029894215_RS21900.
- D-Tagatose 1,6-biphosphate ⇌ Dihydroxyacetone phosphate + Glyceraldehyde 3-phosphate in the cytosol. Tagatose-bisphosphate aldolase (EC 4.1.2.40), encoded by ECP029894215_RS19380.
- Galactitol 1-phosphate + NAD+ ⇌ H+ + NADH + D-Tagatose 6-phosphate in the cytosol. Galactitol-1-phosphate dehydrogenase (EC 1.1.1.251), encoded by ECP029894215_RS13480.
- H2O + Lactose → D-Galactose + D-glucose in the cytosol. b-galactosidase (EC 3.2.1.23), encoded by ECP029894215_RS03605.
- ATP + D-Galactose → ADP + D-galactopyranose 1-phosphate + H+ in the cytosol. Galactokinase (EC 2.7.1.6), encoded by ECP029894215_RS05815.
- D-galactopyranose 1-phosphate + H+ + UTP ⇌ Diphosphate + UDP-D-galactose(2-) in the cytosol. Galactose-1-Phosphate Uridylyltransferase (EC 2.7.7.10, 2.7.7.64), encoded by ECP029894215_RS05820.
- UDPglucose ⇌ UDP-D-galactose(2-) in the cytosol. UDPglucose 4-Epimerase (EC 5.1.3.2), encoded by ECP029894215_RS05825.
- D-galactopyranose 1-phosphate + UDPglucose ⇌ D-Glucose 1-phosphate + UDP-D-galactose(2-) in the cytosol. UDPglucose-Hexose-1-Phosphate Uridylyltransferase (EC 2.7.7.12), no gene assigned.
- D-Glucose 1-phosphate + H+ + UTP ⇌ Diphosphate + UDPglucose in the cytosol. UTP-Glucose-1-Phosphate Uridylyltransferase (EC 2.7.7.9), encoded by ECP029894215_RS08725 or ECP029894215_RS13235.

Genes: ECP029894215_RS21905, ECP029894215_RS21900, ECP029894215_RS21895, ECP029894215_RS05815, ECP029894215_RS05820, ECP029894215_RS08725, ECP029894215_RS13235, ECP029894215_RS13480, ECP029894215_RS03605, ECP029894215_RS19380, ECP029894215_RS05825